One subsystem of KBase model GCF_000026405.1, a genome-scale metabolic model of Leuconostoc citreum KM20: 7 reactions and 4 genes.
The model file names no subsystems; reactions are grouped by the subsystem or pathway that their identifiers have in BiGG, VMH, KEGG or MetaCyc, so a group may be only a fragment of its pathway.

reaction | equation | compartment | EC | gene rule | PMID
Undecaprenyl-diphosphate phosphohydrolase | H2O + Bactoprenyl diphosphate => Phosphate + 2 H+ + Undecaprenylphosphate | cytosol | 3.6.1.27 | LCK_RS08475 | -
UDPMurAc(oyl-L-Ala-D-gamma-Glu-L-Lys-D-Ala-D-Ala):undecaprenyl-phosphate phospho-N-acetylmuramoyl-pentapeptide-transferase | Undecaprenylphosphate + UDPMurAc(oyl-L-Ala-D-gamma-Glu-L-Lys-D-Ala-D-Ala) <=> UMP + MurAc(oyl-L-Ala-D-gamma-Glu-L-Lys-D-Ala-D-Ala)-diphospho- undecaprenol | cytosol | 2.7.8.13 | LCK_RS02755 | -
UDP-N-acetylmuramoyl-L-alanyl-gamma-D-glutamyl-meso-2,6-diaminopimeloyl-D-alanyl-D-alanine:undecaprenyl-phosphate phospho-N-acetylmuramoyl-pentapeptide-transferase | Undecaprenylphosphate + UDP-N-acetylmuramoyl-L-alanyl-D-glutamyl-6-carboxy-L-lysyl-D-alanyl- D-alanine <=> UMP + Undecaprenyl-diphospho-N-acetylmuramoyl-L-alanyl-D-glutamyl-meso-2-6-diaminopimeloyl-D-alanyl-D-alanine | cytosol | 2.7.8.13 | LCK_RS02755 | -
UDP-N-acetyl-D-glucosamine:undecaprenyl-diphospho-N-acetylmuramoyl-L-alanyl-gamma-D-glutamyl-meso-2,6-diaminopimeloyl-D-alanyl-D-alanine 4-beta-N-acetylglucosaminlytransferase | UDP-N-acetylglucosamine + Undecaprenyl-diphospho-N-acetylmuramoyl-L-alanyl-D-glutamyl-meso-2-6-diaminopimeloyl-D-alanyl-D-alanine <=> UDP + Undecaprenyl-diphospho-N-acetylmuramoyl--N-acetylglucosamine-L-ala-D-glu-meso-2-6-diaminopimeloyl-D-ala-D-ala | cytosol | 2.4.1.227 | LCK_RS02765 | -
Undecaprenyl-diphospho-N-acetylmuramoyl-(N-acetylglucosamine)- | ATP + NH3 + Undecaprenyl-diphospho-N-acetylmuramoyl--N-acetylglucosamine-L-ala-D-glu-meso-2-6-diaminopimeloyl-D-ala-D-ala => ADP + Phosphate + H+ + Undecaprenyl-diphospho-N-acetylmuramoyl-(N-acetylglucosamine)-L-alanyl-D-glutaminyl-meso-2,6-diaminopimeloyl-D-alanyl-D-alanine | cytosol | 6.3.1.2 | LCK_RS05755 | -
UDP-N-acetyl-D-glucosamine:N-acetyl-alpha-D-muramyl(oyl-L-Ala-gamma-D-Glu-L-Lys-D-Ala-D-Ala)-diphosphoundecaprenol 4-beta-N-acetylglucosaminlytransferase | UDP-N-acetylglucosamine + MurAc(oyl-L-Ala-D-gamma-Glu-L-Lys-D-Ala-D-Ala)-diphospho- undecaprenol <=> UDP + Undecaprenyl-diphospho-N-acetylmuramoyl-(N-acetylglucosamine)-L-alanyl-gamma-D-glutamyl-L-lysyl-D-alanyl-D-alanine | cytosol | 2.4.1.227 | LCK_RS02765 | -
Undecaprenyl-diphospho-N-acetylmuramoyl-(N-acetylglucosamine)-L-alanyl-gamma-D-glutamyl-L-lysyl-D-alanyl-D-alanine:ammonia ligase (ADP-forming) | ATP + NH3 + Undecaprenyl-diphospho-N-acetylmuramoyl-(N-acetylglucosamine)-L-alanyl-gamma-D-glutamyl-L-lysyl-D-alanyl-D-alanine => ADP + Phosphate + H+ + Undecaprenyl-diphospho-N-acetylmuramoyl-(N-acetylglucosamine)-L-alanyl-D-isoglutaminyl-L-lysyl-D-alanyl-D-alanine | cytosol | 6.3.5.- | LCK_RS05755 | -

Genes: LCK_RS02765, LCK_RS02755, LCK_RS05755, LCK_RS08475

Subsystem: Peptidoglycan biosynthesis